One subsystem of AGORA2 Escherichia coli O104 H4 str ON2011, a genome-scale metabolic model of Escherichia coli O104 H4 str ON2011, version 2.01: 8 reactions and 19 genes.

1. Aminobutyraldehyde Dehydrogenase, EC 1.2.1.-, 1.2.1.19, 1.2.1.3
   4-Aminobutanal + H2O + NAD+ -> 4-Aminobutanoate + 2 H+ + NADH  (cytosol)
   Genes: (WP_000153502.1 or WP_001075711.1 or WP_000115944.1 or WP_000183978.1) or O79_RS0108655 or (WP_000799956.1 or WP_001289162.1 or O79_RS0121105) or O79_RS0108790

2. 4-Aminobutyraldehyde:nad[c]+ oxidoreductase, EC 1.2.1.3
   4-Aminobutanal + H2O + NADP+ <-> 4-Aminobutanoate + 2 H+ + NADPH  (cytosol)
   Genes: WP_000153502.1 or WP_001075711.1 or WP_000115944.1 or WP_000183978.1

3. Aspartate 1-Decarboxylase, EC 4.1.1.11, 4.1.1.15
   L-aspartate + H+ -> beta-alanine + CO2  (cytosol)
   Genes: 1136218.3.3304.peg

4. beta-Alanyl-N(pai)-methyl-L-histidine hydrolase
   Anserine + H2O <-> 3-Methylhistidine + beta-alanine  (cytosol)
   Genes: WP_000444561.1

5. N-(D-1-carboxyethyl)-beta-alanine:NAD+ oxidoreductase(beta-alanine-forming)
   beta-Alanopine + H2O + NAD+ <-> beta-alanine + H+ + NADH + Pyruvate  (cytosol)
   Genes: WP_000624375.1 or O79_RS0116775 or O79_RS0122460

6. N-Acetyl-beta-alanine amidohydrolase
   H2O + N-Acetyl-beta-alanine <-> Acetate + beta-alanine  (cytosol)
   Genes: WP_000271147.1 or O79_RS0113720 or WP_001307408.1

7. beta-Alanyl-CoA cmmonia-lyase
   beta-Alanyl-CoA <-> H+ + Ammonium + acryloyl-CoA(4-)  (cytosol)
   Genes: O79_RS0124210 or WP_001230081.1

8. Beta-Aminopropion Aldehyde:NAD+ Oxidoreductase
   beta-Aminopropion aldehyde + H2O + NAD+ -> beta-alanine + 2 H+ + NADH  (cytosol)
   Genes: (WP_000153502.1 or WP_001075711.1 or WP_000115944.1 or WP_000183978.1) or O79_RS0108790

Genes: WP_000153502.1, WP_001075711.1, WP_000115944.1, WP_000183978.1, O79_RS0108655, WP_000799956.1, WP_001289162.1, O79_RS0121105, O79_RS0108790, 1136218.3.3304.peg, O79_RS0124210, WP_001230081.1, WP_000444561.1, WP_000624375.1, O79_RS0116775, O79_RS0122460, WP_000271147.1, O79_RS0113720, WP_001307408.1

Subsystem: Beta-alanine metabolism